De Novo Purine Biosynthesis in an organism or community that the file does not name
Subsystem of 2016_01_12_model (marichards/methanococcus), a genome-scale metabolic model of an organism or community that the file does not name. It holds 12 reactions and 12 genes.

- H2O + IMP <=> FAICAR in the cytosol. IMP 1,2-hydrolase (decyclizing) (EC 3.5.4.10), encoded by mmp1373 or mmp1310.
- AICAR + 5-Formyl-H4MPT <=> H4MPT + FAICAR in the cytosol. Formyl-H4MPT AICAR Formyltransferase, no gene assigned.
- Adenylosuccinate <=> Fumarate + AMP in the cytosol. N6-(1,2-Dicarboxyethyl)AMP AMP-lyase (EC 4.3.2.2), encoded by mmp0971.
- SAICAR <=> Fumarate + AICAR in the cytosol. 1-(5'-Phosphoribosyl)-5-amino-4-(N-succinocarboxamide)-imidazole (EC 4.3.2.2), encoded by mmp0971.
- H2O + L-Glutamine + PRPP => PPi + L-Glutamate + 5-Phosphoribosylamine in the cytosol. 5-Phosphoribosylamine:pyrophosphate phosphoribosyltransferase (EC 2.4.2.14), encoded by mmp1146.
- ATP + Glycine + 5-Phosphoribosylamine => H+ + Phosphate + ADP + GAR in the cytosol. 5-Phospho-D-ribosylamine:glycine ligase (ADP-forming) (EC 6.3.4.13), encoded by mmp0392.
- Formate + ATP + GAR => H+ + Phosphate + ADP + N-Formyl-GAR in the cytosol. glycinamide ribonucleotide transformylase (EC 2.1.2.-), encoded by mmp0123.
- H2O + ATP + L-Glutamine + N-Formyl-GAR => H+ + Phosphate + ADP + 5'-Phosphoribosylformylglycinamidine + L-Glutamate in the cytosol. 5'-Phosphoribosylformylglycinamide:L-glutamine amido-ligase (EC 6.3.5.3), encoded by mmp0178 or mmp0179.
- ATP + 5'-Phosphoribosylformylglycinamidine <=> H+ + Phosphate + ADP + AIR in the cytosol. 2-(Formamido)-N1-(5-phosphoribosyl)acetamidine cyclo-ligase (EC 6.3.3.1), encoded by mmp1254 or mmp0882.
- ATP + AIR + H2CO3 => H+ + Phosphate + 5'-Phosphoribosyl-4-carboxy-5-aminoimidazole + ADP in the cytosol. NCAIR synthetase and NCAIR mutase, encoded by mmp0282.
- 5'-Phosphoribosyl-4-carboxy-5-aminoimidazole + ATP + L-Aspartate <=> 2 H+ + Phosphate + ADP + SAICAR in the cytosol. 1-(5-Phosphoribosyl)-5-amino-4-carboxyimidazole:L-aspartate ligase (EC 6.3.2.6), encoded by mmp0540.
- H+ + 5'-Phosphoribosyl-4-carboxy-5-aminoimidazole => CO2 + AIR in the cytosol. 1-(5-Phospho-D-ribosyl)-5-amino-4-imidazolecarboxylate carboxy-lyase (EC 4.1.1.21), encoded by mmp0282.

Genes: mmp0282, mmp1254, mmp0882, mmp1373, mmp1310, mmp0971, mmp0540, mmp0178, mmp0179, mmp1146, mmp0123, mmp0392